One subsystem of AGORA 1.03 Streptococcus peroris ATCC 700780, a genome-scale metabolic model of Streptococcus peroris ATCC 700780: 13 reactions and 9 genes.

1. DCMP Deaminase, EC 3.5.4.12
   dCMP + H2O + H+ ⇌ dUMP + Ammonium  (cytosol)
   Genes: g.3605.peg.745

2. 5-Nucleotidase (dUMP), EC 3.1.3.5, 3.1.3.89
   dUMP + H2O → Deoxyuridine + phosphate  (cytosol)

3. dCTP aminohydrolase (dUMP-forming)
   dCTP + 2 H2O → dUMP + Ammonium + Diphosphate  (cytosol)
   Genes: g.3605.peg.827

4. Deoxycytidine Deaminase, EC 3.5.4.5
   Deoxycytidine + H2O + H+ → Deoxyuridine + Ammonium  (cytosol)
   Genes: g.3605.peg.827 or g.3605.peg.502

5. DUTP Diphosphatase, EC 3.6.1.-, 3.6.1.23, 3.6.1.9
   dUTP + H2O → dUMP + H+ + Diphosphate  (cytosol)
   Genes: g.3605.peg.1364 or g.3605.peg.984

6. 5-Nucleotidase (UMP), EC 3.1.3.5
   H2O + UMP → phosphate + Uridine  (cytosol)

7. Pyrimidine-Nucleoside Phosphorylase (Uracil), EC 2.4.2.2, 2.4.2.3
   phosphate + Uridine ⇌ alpha-D-Ribose 1-phosphate + uracil  (cytosol)
   Genes: g.3605.peg.47 or (g.3605.peg.485 or g.3605.peg.1466)

8. pyrimidine nucleoside phosphorylase cytosine
   cytosine + alpha-D-Ribose 1-phosphate ⇌ Cytidine + phosphate  (cytosol)
   Genes: g.3605.peg.47

9. Cytidine Deaminase, EC 3.5.4.5
   Cytidine + H2O + H+ → Ammonium + Uridine  (cytosol)
   Genes: g.3605.peg.827 or g.3605.peg.502

10. 5-Nucleotidase (CMP), EC 3.1.3.5, 3.1.3.91
   CMP + H2O → Cytidine + phosphate  (cytosol)

11. 5-Nucleotidase (dTMP), EC 3.1.3.35, 3.1.3.5, 3.1.3.89
   dTMP + H2O → phosphate + Thymidine  (cytosol)

12. 5, 6-Dihydrouracil:NAD+ Oxidoreductase
   5,6-dihydrouracil + NAD+ → H+ + NADH + uracil  (cytosol)
   Genes: g.3605.peg.446

13. 5, 6-Dihydrothymine:NAD+ Oxidoreductase, EC 1.3.1.1
   H+ + NADH + Thymine → 5,6-dihydrothymine + NAD+  (cytosol)
   Genes: g.3605.peg.446

Subsystem: Pyrimidine catabolism